blankName (saracardoso/Metabolic_Models): Fatty acid activation (cytosolic)
Organism: Homo sapiens
67 reactions and 17 genes.

- AMP + butyryl-CoA + PPi <=> ATP + butyrate + CoA in the cytosol. MAR00156 (EC 6.2.1.2), encoded by ACSM3 or ACSM2B or ACSM1 or ACSM5 or ACSM2A or ACSM4. KEGG R01176; MetaNetX MNXR106508.
- AMP + pentanoyl-CoA + PPi <=> ATP + CoA + valeric acid in the cytosol. MAR00165 (EC 6.2.1.2), encoded by ACSM3 or ACSM2B or ACSM1 or ACSM5 or ACSM2A or ACSM4.
- AMP + hexanoyl-CoA + PPi <=> ATP + CoA + hexanoic acid in the cytosol. MAR00168 (EC 6.2.1.2), encoded by ACSM3 or ACSM2B or ACSM1 or ACSM5 or ACSM2A or ACSM4.
- AMP + heptanoyl-CoA + PPi => ATP + CoA + heptylic acid in the cytosol. MAR00171 (EC 6.2.1.2), encoded by ACSM3 or ACSM2B or ACSM1 or ACSM5 or ACSM2A or ACSM4. Closed in the default model.
- AMP + octanoyl-CoA + PPi <=> ATP + CoA + octanoic acid in the cytosol. MAR00174 (EC 6.2.1.2), encoded by ACSM3 or ACSM2B or ACSM1 or ACSM5 or ACSM2A or ACSM4.
- AMP + nonanoyl-CoA + PPi => ATP + CoA + nonanoic acid in the cytosol. MAR00177 (EC 6.2.1.2), encoded by ACSM3 or ACSM2B or ACSM1 or ACSM5 or ACSM2A or ACSM4. Closed in the default model.
- AMP + decanoyl-CoA + PPi <=> ATP + CoA + decanoic acid in the cytosol. MAR00180 (EC 6.2.1.2), encoded by ACSM3 or ACSM2B or ACSM1 or ACSM5 or ACSM2A or ACSM4.
- AMP + PPi + undecanoyl-CoA => ATP + CoA + undecylic acid in the cytosol. MAR00184 (EC 6.2.1.2), encoded by ACSM3 or ACSM2B or ACSM1 or ACSM5 or ACSM2A or ACSM4. Closed in the default model.
- AMP + lauroyl-CoA + PPi => ATP + CoA + lauric acid in the cytosol. MAR00188 (EC 6.2.1.3), encoded by ACSL4 or ACSBG1 or ACSL3 or ACSBG2 or SLC27A2 or ACSL1 or ACSL6 or ACSL5 or MEIKIN. Closed in the default model.
- AMP + PPi + tridecanoyl-CoA <=> ATP + CoA + tridecylic acid in the cytosol. MAR00192 (EC 6.2.1.3), encoded by ACSL4 or ACSBG1 or ACSL3 or ACSBG2 or SLC27A2 or ACSL1 or ACSL6 or ACSL5 or MEIKIN.
- AMP + myristoyl-CoA + PPi <=> ATP + CoA + myristic acid in the cytosol. MAR00196 (EC 6.2.1.3), encoded by ACSL4 or ACSBG1 or ACSL3 or ACSBG2 or SLC27A2 or ACSL1 or ACSL6 or ACSL5 or MEIKIN. MetaNetX MNXR99145.
- (9E)-tetradecenoic acid + ATP + CoA <=> (9E)-tetradecenoyl-CoA + AMP + PPi in the cytosol. MAR00200 (EC 6.2.1.3), encoded by ACSL4 or ACSBG1 or ACSL3 or ACSBG2 or SLC27A2 or ACSL1 or ACSL6 or ACSL5 or MEIKIN.
- (7Z)-tetradecenoic acid + ATP + CoA <=> (7Z)-tetradecenoyl-CoA + AMP + PPi in the cytosol. MAR00204 (EC 6.2.1.3), encoded by ACSL4 or ACSBG1 or ACSL3 or ACSBG2 or SLC27A2 or ACSL1 or ACSL6 or ACSL5 or MEIKIN.
- 5-tetradecenoyl-CoA + AMP + PPi <=> ATP + CoA + physeteric acid in the cytosol. MAR00209 (EC 6.2.1.3), encoded by ACSL4 or ACSBG1 or ACSL3 or ACSBG2 or SLC27A2 or ACSL1 or ACSL6 or ACSL5 or MEIKIN.
- AMP + pentadecanoyl-CoA + PPi <=> ATP + CoA + pentadecylic acid in the cytosol. MAR00213 (EC 6.2.1.3), encoded by ACSL4 or ACSBG1 or ACSL3 or ACSBG2 or SLC27A2 or ACSL1 or ACSL6 or ACSL5 or MEIKIN. MetaNetX MNXR99150.
- AMP + palmitoyl-CoA + PPi <=> ATP + CoA + palmitate in the cytosol. MAR00217 (EC 6.2.1.3), encoded by ACSL4 or ACSBG1 or ACSL3 or ACSBG2 or SLC27A2 or ACSL1 or ACSL6 or ACSL5 or MEIKIN. PMID 8584017, 10548543, 17379924, 17681178, 10548543. KEGG R01280; MetaNetX MNXR99153.
- AMP + palmitoleoyl-CoA + PPi => ATP + CoA + palmitolate in the cytosol. MAR00226 (EC 6.2.1.3), encoded by ACSL4 or ACSBG1 or ACSL3 or ACSBG2 or SLC27A2 or ACSL1 or ACSL6 or ACSL5 or MEIKIN. PMID 8584017, 9784915, 10479480. Closed in the default model.
- 7-hexadecenoyl-CoA + AMP + PPi <=> 7-palmitoleic acid + ATP + CoA in the cytosol. MAR00233 (EC 6.2.1.3), encoded by ACSL4 or ACSBG1 or ACSL3 or ACSBG2 or SLC27A2 or ACSL1 or ACSL6 or ACSL5 or MEIKIN.
- AMP + heptadecanoyl-CoA + PPi <=> ATP + CoA + margaric acid in the cytosol. MAR00237 (EC 6.2.1.3), encoded by ACSL4 or ACSBG1 or ACSL3 or ACSBG2 or SLC27A2 or ACSL1 or ACSL6 or ACSL5 or MEIKIN.
- (10Z)-heptadecenoic acid + ATP + CoA <=> (10Z)-heptadecenoyl-CoA + AMP + PPi in the cytosol. MAR00241 (EC 6.2.1.3), encoded by ACSL4 or ACSBG1 or ACSL3 or ACSBG2 or SLC27A2 or ACSL1 or ACSL6 or ACSL5 or MEIKIN.
- 9-heptadecenoyl-CoA + AMP + PPi <=> 9-heptadecylenic acid + ATP + CoA in the cytosol. MAR00245 (EC 6.2.1.3), encoded by ACSL4 or ACSBG1 or ACSL3 or ACSBG2 or SLC27A2 or ACSL1 or ACSL6 or ACSL5 or MEIKIN.
- AMP + PPi + stearoyl-CoA <=> ATP + CoA + stearate in the cytosol. MAR00249 (EC 6.2.1.3), encoded by ACSL4 or ACSBG1 or ACOT2 or ACSL3 or ACSBG2 or SLC27A2 or ACSL1 or ACSL6 or ACOT4 or ACSL5 or MEIKIN. PMID 8584017.
- (13Z)-octadecenoic acid + ATP + CoA <=> (13Z)-octadecenoyl-CoA + AMP + PPi in the cytosol. MAR00255 (EC 6.2.1.3), encoded by ACSL4 or ACSBG1 or ACSL3 or ACSBG2 or SLC27A2 or ACSL1 or ACSL6 or ACSL5 or MEIKIN.
- (13Z)-octadecenoyl-CoA + AMP + PPi <=> (7Z)-octadecenoic acid + ATP + CoA in the cytosol. MAR00271 (EC 6.2.1.3), encoded by ACSL4 or ACSBG1 or ACSL3 or ACSBG2 or SLC27A2 or ACSL1 or ACSL6 or ACSL5 or MEIKIN.
- AMP + cis-vaccenoyl-CoA + PPi <=> ATP + cis-vaccenic acid + CoA in the cytosol. MAR00259 (EC 6.2.1.3), encoded by ACSL4 or ACSBG1 or ACSL3 or ACSBG2 or SLC27A2 or ACSL1 or ACSL6 or ACSL5 or MEIKIN.
- ATP + CoA + oleate => AMP + oleoyl-CoA + PPi in the cytosol. MAR00263 (EC 6.2.1.3), encoded by ACSL4 or ACSBG1 or ACSL3 or ACSBG2 or SLC27A2 or ACSL1 or ACSL6 or ACSL5 or MEIKIN. PMID 8584017. MetaNetX MNXR99168. Closed in the default model.
- (9E)-octadecenoyl-CoA + AMP + PPi => ATP + CoA + elaidate in the cytosol. MAR00267 (EC 6.2.1.3), encoded by ACSL4 or ACSBG1 or ACSL3 or ACSBG2 or SLC27A2 or ACSL1 or ACSL6 or ACSL5 or MEIKIN. Closed in the default model.
- (6Z,9Z)-octadecadienoic acid + ATP + CoA <=> (6Z,9Z)-octadecadienoyl-CoA + AMP + PPi in the cytosol. MAR00275 (EC 6.2.1.3), encoded by ACSL4 or ACSBG1 or ACSL3 or ACSBG2 or SLC27A2 or ACSL1 or ACSL6 or ACSL5 or MEIKIN.
- AMP + nonadecanoyl-CoA + PPi <=> ATP + CoA + nonadecylic acid in the cytosol. MAR00279 (EC 6.2.1.3), encoded by ACSL4 or ACSBG1 or ACSL3 or ACSBG2 or SLC27A2 or ACSL1 or ACSL6 or ACSL5 or MEIKIN.
- AMP + eicosanoyl-CoA + PPi <=> ATP + CoA + eicosanoate in the cytosol. MAR00283 (EC 6.2.1.3), encoded by ACSL4 or ACSBG1 or ACSL3 or ACSBG2 or SLC27A2 or ACSL1 or ACSL6 or ACSL5 or MEIKIN. Rhea 46211, 46208; MetaNetX MNXR99181.
- (13Z)-eicosenoic acid + ATP + CoA <=> (13Z)-eicosenoyl-CoA + AMP + PPi in the cytosol. MAR00289 (EC 6.2.1.3), encoded by ACSL4 or ACSBG1 or ACSL3 or ACSBG2 or SLC27A2 or ACSL1 or ACSL6 or ACSL5 or MEIKIN.
- (11Z)-eicosenoyl-CoA + AMP + PPi <=> ATP + cis-gondoic acid + CoA in the cytosol. MAR00293 (EC 6.2.1.3), encoded by ACSL4 or ACSBG1 or ACSL3 or ACSBG2 or SLC27A2 or ACSL1 or ACSL6 or ACSL5 or MEIKIN.
- 9-eicosenoic acid + ATP + CoA <=> 9-eicosenoyl-CoA + AMP + PPi in the cytosol. MAR00297 (EC 6.2.1.3), encoded by ACSL4 or ACSBG1 or ACSL3 or ACSBG2 or SLC27A2 or ACSL1 or ACSL6 or ACSL5 or MEIKIN.
- (8Z,11Z)-eicosadienoyl-CoA + AMP + PPi <=> 8,11-eicosadienoic acid + ATP + CoA in the cytosol. MAR00301 (EC 6.2.1.3), encoded by ACSL4 or ACSBG1 or ACSL3 or ACSBG2 or SLC27A2 or ACSL1 or ACSL6 or ACSL5 or MEIKIN.
- (5Z,8Z,11Z)-eicosatrienoyl-CoA + AMP + PPi <=> ATP + CoA + mead acid in the cytosol. MAR00305 (EC 6.2.1.3), encoded by ACSL4 or ACSBG1 or ACSL3 or ACSBG2 or SLC27A2 or ACSL1 or ACSL6 or ACSL5 or MEIKIN.
- AMP + heneicosanoyl-CoA + PPi <=> ATP + CoA + henicosanoic acid in the cytosol. MAR00309 (EC 6.2.1.3), encoded by ACSL4 or ACSBG1 or ACSL3 or ACSBG2 or SLC27A2 or ACSL1 or ACSL6 or ACSL5 or MEIKIN.
- AMP + docosanoyl-CoA + PPi <=> ATP + behenic acid + CoA in the cytosol. MAR00313 (EC 6.2.1.3), encoded by ACSL4 or ACSBG1 or ACSL3 or ACSBG2 or SLC27A2 or ACSL1 or ACSL6 or ACSL5 or MEIKIN.
- (13Z)-docosenoyl-CoA + AMP + PPi <=> ATP + cis-erucic acid + CoA in the cytosol. MAR00319 (EC 6.2.1.3), encoded by ACSL4 or ACSBG1 or ACSL3 or ACSBG2 or SLC27A2 or ACSL1 or ACSL6 or ACSL5 or MEIKIN.
- (11Z)-docosenoyl-CoA + AMP + PPi <=> ATP + cis-cetoleic acid + CoA in the cytosol. MAR00323 (EC 6.2.1.3), encoded by ACSL4 or ACSBG1 or ACSL3 or ACSBG2 or SLC27A2 or ACSL1 or ACSL6 or ACSL5 or MEIKIN.
- AMP + PPi + tricosanoyl-CoA <=> ATP + CoA + tricosanoic acid in the cytosol. MAR00327 (EC 6.2.1.3), encoded by ACSL4 or ACSBG1 or ACSL3 or ACSBG2 or SLC27A2 or ACSL1 or ACSL6 or ACSL5 or MEIKIN.
- AMP + PPi + tetracosanoyl-CoA <=> ATP + CoA + lignocerate in the cytosol. MAR00331 (EC 6.2.1.3), encoded by ACSL4 or ACSBG1 or ACSL3 or ACSBG2 or SLC27A2 or ACSL1 or ACSL6 or ACSL5 or MEIKIN.
- (15Z)-tetracosenoyl-CoA + AMP + PPi <=> ATP + CoA + nervonic acid in the cytosol. MAR00337 (EC 6.2.1.3), encoded by ACSL4 or ACSBG1 or ACSL3 or ACSBG2 or SLC27A2 or ACSL1 or ACSL6 or ACSL5 or MEIKIN.
- AMP + hexacosanoyl-CoA + PPi <=> ATP + cerotic acid + CoA in the cytosol. MAR00341 (EC 6.2.1.3), encoded by ACSL4 or ACSBG1 or ACSL3 or ACSBG2 or SLC27A2 or ACSL1 or ACSL6 or ACSL5 or MEIKIN.
- AMP + hexacosenoyl-CoA + PPi <=> ATP + CoA + ximenic acid in the cytosol. MAR00345 (EC 6.2.1.3), encoded by ACSL4 or ACSBG1 or ACSL3 or ACSBG2 or SLC27A2 or ACSL1 or ACSL6 or ACSL5 or MEIKIN.
- AMP + linolenoyl-CoA + PPi <=> ATP + CoA + linolenate in the cytosol. MAR00349 (EC 6.2.1.3), encoded by ACSL4 or ACSBG1 or ACSL3 or ACSBG2 or SLC27A2 or ACSL1 or ACSL6 or ACSL5 or MEIKIN.
- (6Z,9Z,12Z,15Z)-octadecatetraenoyl-CoA + AMP + PPi <=> ATP + CoA + stearidonic acid in the cytosol. MAR00353 (EC 6.2.1.3), encoded by ACSL4 or ACSBG1 or ACSL3 or ACSBG2 or SLC27A2 or ACSL1 or ACSL6 or ACSL5 or MEIKIN.
- (8Z,11Z,14Z,17Z)-eicosatetraenoyl-CoA + AMP + PPi <=> ATP + CoA + omega-3-arachidonic acid in the cytosol. MAR00357 (EC 6.2.1.3), encoded by ACSL4 or ACSBG1 or ACSL3 or ACSBG2 or SLC27A2 or ACSL1 or ACSL6 or ACSL5 or MEIKIN.
- (5Z,8Z,11Z,14Z,17Z)-eicosapentaenoyl-CoA + AMP + PPi => ATP + CoA + EPA in the cytosol. MAR00361 (EC 6.2.1.3), encoded by ACSL4 or ACSBG1 or ACSL3 or ACSBG2 or SLC27A2 or ACSL1 or ACSL6 or ACSL5 or MEIKIN. PMID 10479480, 9784915, 10479480, 9784915. Closed in the default model.
- (7Z,10Z,13Z,16Z,19Z)-docosapentaenoyl-CoA + AMP + PPi <=> ATP + CoA + DPA in the cytosol. MAR00365 (EC 6.2.1.3), encoded by ACSL4 or ACSBG1 or ACSL3 or ACSBG2 or SLC27A2 or ACSL1 or ACSL6 or ACSL5 or MEIKIN.
- (9Z,12Z,15Z,18Z,21Z)-TPA + ATP + CoA <=> (9Z,12Z,15Z,18Z,21Z)-tetracosapentaenoyl-CoA + AMP + PPi in the cytosol. MAR00369 (EC 6.2.1.3), encoded by ACSL4 or ACSBG1 or ACSL3 or ACSBG2 or SLC27A2 or ACSL1 or ACSL6 or ACSL5 or MEIKIN.
- (6Z,9Z,12Z,15Z,18Z,21Z)-THA + ATP + CoA <=> (6Z,9Z,12Z,15Z,18Z,21Z)-tetracosahexaenoyl-CoA + AMP + PPi in the cytosol. MAR00373 (EC 6.2.1.3), encoded by ACSL4 or ACSBG1 or ACSL3 or ACSBG2 or SLC27A2 or ACSL1 or ACSL6 or ACSL5 or MEIKIN. PMID 9784915, 9784915.
- (4Z,7Z,10Z,13Z,16Z,19Z)-docosahexaenoyl-CoA + AMP + PPi <=> ATP + CoA + DHA in the cytosol. MAR00377 (EC 6.2.1.3), encoded by ACSL4 or ACSBG1 or ACSL3 or ACSBG2 or SLC27A2 or ACSL1 or ACSL6 or ACSL5 or MEIKIN.
- (11Z,14Z,17Z)-eicosatrienoic acid + ATP + CoA <=> (11Z,14Z,17Z)-eicosatrienoyl-CoA + AMP + PPi in the cytosol. MAR00381 (EC 6.2.1.3), encoded by ACSL4 or ACSBG1 or ACSL3 or ACSBG2 or SLC27A2 or ACSL1 or ACSL6 or ACSL5 or MEIKIN.
- 13,16,19-docosatrienoic acid + ATP + CoA <=> 13,16,19-docosatrienoyl-CoA + AMP + PPi in the cytosol. MAR00385 (EC 6.2.1.3), encoded by ACSL4 or ACSBG1 or ACSL3 or ACSBG2 or SLC27A2 or ACSL1 or ACSL6 or ACSL5 or MEIKIN.
- 10,13,16,19-docosatetraenoic acid + ATP + CoA <=> 10,13,16,19-docosatetraenoyl-CoA + AMP + PPi in the cytosol. MAR00389 (EC 6.2.1.3), encoded by ACSL4 or ACSBG1 or ACSL3 or ACSBG2 or SLC27A2 or ACSL1 or ACSL6 or ACSL5 or MEIKIN.
- 12,15,18,21-tetracosatetraenoic acid + ATP + CoA <=> 12,15,18,21-tetracosatetraenoyl-CoA + AMP + PPi in the cytosol. MAR00393 (EC 6.2.1.3), encoded by ACSL4 or ACSBG1 or ACSL3 or ACSBG2 or SLC27A2 or ACSL1 or ACSL6 or ACSL5 or MEIKIN.
- AMP + linoleoyl-CoA + PPi <=> ATP + CoA + linoleate in the cytosol. MAR00397 (EC 6.2.1.3), encoded by ACSL4 or ACSBG1 or ACSL3 or ACSBG2 or SLC27A2 or ACSL1 or ACSL6 or ACSL5 or MEIKIN. PMID 8584017. MetaNetX MNXR99175.
- AMP + gamma-linolenoyl-CoA + PPi => ATP + CoA + gamma-linolenate in the cytosol. MAR00401 (EC 6.2.1.3), encoded by ACSL4 or ACSBG1 or ACSL3 or ACSBG2 or SLC27A2 or ACSL1 or ACSL6 or ACSL5 or MEIKIN. PMID 8584017. Closed in the default model.
- AMP + dihomo-gamma-linolenoyl-CoA + PPi <=> ATP + CoA + dihomo-gamma-linolenate in the cytosol. MAR00405 (EC 6.2.1.3), encoded by ACSL4 or ACSBG1 or ACSL3 or ACSBG2 or SLC27A2 or ACSL1 or ACSL6 or ACSL5 or MEIKIN.
- AMP + arachidonyl-CoA + PPi => arachidonate + ATP + CoA in the cytosol. MAR00409 (EC 6.2.1.3), encoded by ACSL4 or ACSBG1 or ACSL3 or ACSBG2 or SLC27A2 or ACSL1 or ACSL6 or ACSL5 or MEIKIN. PMID 8584017, 12525535, 11889465. KEGG R01598; MetaNetX MNXR99183. Closed in the default model.
- (7Z,10Z,13Z,16Z)-docosatetraenoyl-CoA + AMP + PPi <=> adrenic acid + ATP + CoA in the cytosol. MAR00413 (EC 6.2.1.3), encoded by ACSL4 or ACSBG1 or ACSL3 or ACSBG2 or SLC27A2 or ACSL1 or ACSL6 or ACSL5 or MEIKIN.
- (9Z,12Z,15Z,18Z)-TTA + ATP + CoA <=> (9Z,12Z,15Z,18Z)-tetracosatetraenoyl-CoA + AMP + PPi in the cytosol. MAR00417 (EC 6.2.1.3), encoded by ACSL4 or ACSBG1 or ACSL3 or ACSBG2 or SLC27A2 or ACSL1 or ACSL6 or ACSL5 or MEIKIN.
- (6Z,9Z,12Z,15Z,18Z)-TPA + ATP + CoA <=> (6Z,9Z,12Z,15Z,18Z)-tetracosapentaenoyl-CoA + AMP + PPi in the cytosol. MAR00421 (EC 6.2.1.3), encoded by ACSL4 or ACSBG1 or ACSL3 or ACSBG2 or SLC27A2 or ACSL1 or ACSL6 or ACSL5 or MEIKIN. PMID 10479480, 9784915, 10479480, 9784915.
- (4Z,7Z,10Z,13Z,16Z)-DPA + ATP + CoA <=> (4Z,7Z,10Z,13Z,16Z)-docosapentaenoyl-CoA + AMP + PPi in the cytosol. MAR00425 (EC 6.2.1.3), encoded by ACSL4 or ACSBG1 or ACSL3 or ACSBG2 or SLC27A2 or ACSL1 or ACSL6 or ACSL5 or MEIKIN.
- (11Z,14Z)-eicosadienoic acid + ATP + CoA <=> (11Z,14Z)-eicosadienoyl-CoA + AMP + PPi in the cytosol. MAR00429 (EC 6.2.1.3), encoded by ACSL4 or ACSBG1 or ACSL3 or ACSBG2 or SLC27A2 or ACSL1 or ACSL6 or ACSL5 or MEIKIN.
- (13Z,16Z)-docosadienoic acid + ATP + CoA <=> (13Z,16Z)-docosadienoyl-CoA + AMP + PPi in the cytosol. MAR00433 (EC 6.2.1.3), encoded by ACSL4 or ACSBG1 or ACSL3 or ACSBG2 or SLC27A2 or ACSL1 or ACSL6 or ACSL5 or MEIKIN.
- 10,13,16-docosatrienoyl-CoA + AMP + PPi <=> 10,13,16-docosatriynoic acid + ATP + CoA in the cytosol. MAR00437 (EC 6.2.1.3), encoded by ACSL4 or ACSBG1 or ACSL3 or ACSBG2 or SLC27A2 or ACSL1 or ACSL6 or ACSL5 or MEIKIN.